Organism: Bos taurus
Category: Metabolite Pathway / Metabolic
Propagated by homology from SMP0034517

Description:
A triglyceride (TG, triacylglycerol, TAG, or triacylglyceride) is an ester derived from glycerol and three fatty acids. Triglycerides are the main constituents of body fat in humans and other animals, as well as vegetable fat. They are also present in the blood to enable the bidirectional transference of adipose fat and blood glucose from the liver, and are a major component of human skin oils. (Wikipedia) De novo biosynthesis of triglycerides is also known as the phosphatidic acid pathway, and it is mainly associated with the liver and adipose tissue. All membrane-localized enzymes are coloured dark green in the image. First, dihydroxyacetone phosphate (or glycerone phosphate) from glycolysis is used by the cytosolic enzyme glycerol-3-phosphate dehydrogenase [NAD(+)] to synthesize sn-glycerol 3-phosphate. Second, the mitochondrial outer membrane enzyme glycerol-3-phosphate acyltransferase esterifies an acyl-group to the sn-1 position of sn-glycerol 3-phosphate to form 1-acyl-sn-glycerol 3-phosphate (lysophosphatidic acid or LPA). The next three steps are localized to the endoplasmic reticulum membrane. The enzyme 1-acyl-sn-glycerol-3-phosphate acyltransferase converts LPA into phosphatidic acid (1,2-diacyl-sn-glycerol 3-phosphate) by esterifying an acyl-group to the sn-2 position of the glycerol backbone. Next, magnesium-dependent phosphatidate phosphatase catalyzes the conversion of phosphatidic acid into diacylglycerol. Last, the enzyme diacylglycerol O-acyltransferase synthesizes triacylglycerol from diacylglycerol and a fatty acyl-CoA.

Proteins:
Glycerol-3-phosphate dehydrogenase [NAD(+)], cytoplasmic (GPD1, Q5EA88)

Metabolites:
Coenzyme A; DG(20:2(11Z,14Z)/14:0/0:0); Dihydroxyacetone phosphate; Eicosadienoyl-CoA; Glycerol 3-phosphate; Hydrogen Ion; LysoPA(20:2(11Z,14Z)/0:0); NAD; NADH; Osbondoyl-CoA; PA(20:2(11Z,14Z)/14:0); Phosphate; Tetradecanoyl-CoA ; TG(20:2(11Z,14Z)/14:0/22:5(4Z,7Z,10Z,13Z,16Z)); Water

Reactions among these elements:
1. Dihydroxyacetone phosphate + NADH => Glycerol 3-phosphate + NAD; catalysed by Glycerol-3-phosphate dehydrogenase [NAD(+)], cytoplasmic (GPD1)
2. Eicosadienoyl-CoA + Glycerol 3-phosphate => Coenzyme A + LysoPA(20:2(11Z,14Z)/0:0); catalysed by Glycerol-3-phosphate acyltransferase (GNPAT)
3. LysoPA(20:2(11Z,14Z)/0:0) + Tetradecanoyl-CoA  => Coenzyme A + PA(20:2(11Z,14Z)/14:0); catalysed by 1-Acyl-sn-glycerol-3-phosphate acyltransferase
4. PA(20:2(11Z,14Z)/14:0) + Water => DG(20:2(11Z,14Z)/14:0/0:0) + Phosphate; catalysed by Phosphatidate phosphatase
5. DG(20:2(11Z,14Z)/14:0/0:0) + Osbondoyl-CoA => TG(20:2(11Z,14Z)/14:0/22:5(4Z,7Z,10Z,13Z,16Z)) + Coenzyme A; catalysed by Diacylglycerol O-acyltransferase

References:
PMID 16305752, PMID 16276094, PMID 11860120, PMID 19393038, PMID 11827942, PMID 12077321

Pathway: De Novo Triacylglycerol Biosynthesis TG(20:2(11Z,14Z)/14:0/22:5(4Z,7Z,10Z,13Z,16Z)) (SMP0160167, PW161836)